One subsystem of Model Exported from COBRA Toolbox (emilpaulitz/PCM), a genome-scale metabolic model of an organism or community that the file does not name: 8 reactions and 4 genes.

1. beta-carotene 9-cis-all-trans isomerase, EC 5.2.1.14
   beta-Carotene ⇌ 9-cis-beta-Carotene  (chloroplast)
   Genes: At1g03055

2. 9-cis-beta-carotene:O2 oxidoreductase (9',10'-cleaving), EC 1.13.11.68
   O2, oxygen + 9-cis-beta-Carotene ⇌ 9-cis-10'-Apo-beta-carotenal + beta-Ionone  (chloroplast)
   Genes: At2g44990

3. 9-cis-10'-apo-beta-carotenal:O2 oxidoreductase (14,15-cleaving, carlactone-forming), EC 1.13.11.69
   2 O2, oxygen + 9-cis-10'-Apo-beta-carotenal ⇌ Carlactone + (2E,4E,6E)-7-Hydroxy-4-methylhepta-2,4,6-trienal  (chloroplast)
   Genes: At4g32810

4. R13560, EC 1.14.-.-
   3 O2, oxygen + 2 Carlactone ⇌ 2 H2O, water + 2 (11R)-Carlactonoic acid  (chloroplast)
   Genes: At2g26170
   Note: Modified to account for stoichiometry; Mechanism unknown

5. R13563, EC 5.2.1.14
   O2, oxygen + 2 (11R)-Carlactonoic acid ⇌ 2 H2O, water + 2 5-Deoxystrigol  (chloroplast)
   Genes: At1g03055
   Note: Modified to account for stoichiometry; Mechanism unknown

6. R08990, EC 1.14.13.-
   O2, oxygen + 2 5-Deoxystrigol ⇌ 2 Strigol  (chloroplast)
   Genes: At1g03055
   Note: Modified to account for stoichiometry; Mechanism unknown

7. Strigol transporter
   Strigol [chloroplast] → Strigol [cytosol]

Boundary reactions, chloroplast, leaves the system: (2E,4E,6E)-7-Hydroxy-4-methylhepta-2,4,6-trienal.

Genes: At1g03055, At2g44990, At4g32810, At2g26170

Subsystem: Strigol biosynthesis